Cardiolipin Biosynthesis CL(15:0/i-17:0/i-20:0/23:0) (SMP0663814)

Organism: Rattus norvegicus
Category: Metabolite Pathway / Metabolic
Propagated by homology from SMP0223300

Description:
Cardiolipin (CL) is an important component of the inner mitochondrial membrane where it constitutes about 20% of the total lipid composition. It is essential for the optimal function of numerous enzymes that are involved in mitochondrial energy metabolism (Wikipedia). Cardiolipin biosynthesis occurs mainly in the mitochondria, but there also exists an alternative synthesis route for CDP-diacylglycerol that takes place in the endoplasmic reticulum. This second route may supplement this pathway. All membrane-localized enzymes are coloured dark green in the image. First, dihydroxyacetone phosphate (or glycerone phosphate) from glycolysis is used by the cytosolic enzyme glycerol-3-phosphate dehydrogenase [NAD(+)] to synthesize sn-glycerol 3-phosphate. Second, the mitochondrial outer membrane enzyme glycerol-3-phosphate acyltransferase esterifies an acyl-group to the sn-1 position of sn-glycerol 3-phosphate to form 1-acyl-sn-glycerol 3-phosphate (lysophosphatidic acid or LPA). Third, the enzyme 1-acyl-sn-glycerol-3-phosphate acyltransferase converts LPA into phosphatidic acid (PA or 1,2-diacyl-sn-glycerol 3-phosphate) by esterifying an acyl-group to the sn-2 position of the glycerol backbone. PA is then transferred to the inner mitochondrial membrane to continue cardiolipin synthesis. Fourth, magnesium-dependent phosphatidate cytidylyltransferase catalyzes the conversion of PA into CDP-diacylglycerol. Fifth, CDP-diacylglycerol--glycerol-3-phosphate 3-phosphatidyltransferase synthesizes phosphatidylglycerophosphate (PGP). Sixth, phosphatidylglycerophosphatase and protein-tyrosine phosphatase dephosphorylates PGP to form phosphatidylglycerol (PG). Last, cardiolipin synthase catalyzes the synthesis of cardiolipin by transferring a phosphatidyl group from a second CDP-diacylglycerol to PG. It requires a divalent metal cation cofactor.

References:
PMID 15057822, PMID 22673903, PMID 15489334, PMID 15632090